L-histidine degradation VI in Bacteroides thetaiotaomicron
Subsystem of Generated by homology with MetaCyc database (JunGeng/Microbiota-D3), a genome-scale metabolic model of Bacteroides thetaiotaomicron. It holds 3 reactions and 3 genes.

1. histidase (HISTIDINE-AMMONIA-LYASE-RXN), EC 4.3.1.3
   L-histidine → ammonium + urocanate  (system)
   Genes: NP_811602.1

2. urocanase (UROCANATE-HYDRATASE-RXN), EC 4.2.1.49
   urocanate + H2O → 4-imidazolone-5-propanoate  (system)
   Genes: NP_811606.1

3. imidazolone-5-propionate hydrolase;imidazole propionase;imidazolonepropionase (IMIDAZOLONEPROPIONASE-RXN), EC 3.5.2.7
   4-imidazolone-5-propanoate + H2O → N-formimino-L-glutamate  (system)
   Genes: NP_811604.1
   Evidence: PMID 16990261

Genes: NP_811604.1, NP_811602.1, NP_811606.1